38284.26 (emmamglass/ProbioticsAndWomensHealth): Chloroalkane and chloroalkene degradation
Organism: Corynebacterium accolens
6 reactions and 9 genes.
The model file names no subsystems; reactions are grouped by the subsystem or pathway that their identifiers have in BiGG, VMH, KEGG or MetaCyc, so a group may be only a fragment of its pathway.
Gene identifiers with a prefix, such as nox:C5F49_08090, appear to be sequence matches in KEGG and can belong to other species.

1. cis-3-Chloro-2-propene-1-ol:NAD+ oxidoreductase (rxn14089_c), EC 1.1.1.1
   cis-3-Chloro-2-propene-1-ol + NAD <-> cis-3-Chloroallyl aldehyde + NADH + H+  (cytosol)
   Genes: nox:C5F49_08090 or lpt:zj316_0295 or ams:AMIS_46280 or cur:cu1829

2. rxn06890 (rxn06890_c), EC 1.2.1.3
   H2O + cis-3-Chloroallyl aldehyde -> cis-3-Chloroacrylic acid + 3 H+  (cytosol)
   Genes: sld:T261_0279

3. Reduced Ferredoxin:Acetylene Oxidoreductase (Atp-Hydrolysing) (rxn06926_c), EC 1.18.6.1
   Ethyne + H2O + ATP + H+ + Reducedferredoxin <-> Ethylene + ADP + Phosphate + Oxidizedferredoxin  (cytosol)
   Genes: mig:Metig_1419 or dku:Desku_2205

4. Chloroacetaldehyde:NAD+ oxidoreductase (rxn03598_c), EC 1.2.1.-, 1.2.1.3
   2-Chloroethanal + H2O + NAD <-> Chloroacetic acid + NADH + 2 H+  (cytosol)
   Genes: sld:T261_0279

5. Formaldehyde dehydrogenase (rxn33272_c), EC 1.2.1.46
   H2O + NAD + Formaldehyde <-> NADH + Formate + 2 H+  (cytosol)
   Genes: malk:MalAC0309_0109

6. ethylene oxide hydrolase (rxn04074_c), EC 3.3.2.10
   1,2-Ethanediol -> Ethylene oxide + H2O  (cytosol)
   Genes: tbh:Tbon_07320

Genes: nox:C5F49_08090, lpt:zj316_0295, ams:AMIS_46280, cur:cu1829, mig:Metig_1419, dku:Desku_2205, sld:T261_0279, malk:MalAC0309_0109, tbh:Tbon_07320